De Novo Triacylglycerol Biosynthesis TG(a-25:0/a-15:0/i-20:0) (SMP0039166, PW040070)

Organism: Homo sapiens
Category: Metabolic

Summary:
A triglyceride (TG, triacylglycerol, TAG, or triacylglyceride) is an ester derived from glycerol and three fatty acids. Triglycerides are the main constituents of body fat in humans and other animals, as well as vegetable fat. They are also present in the blood to enable the bidirectional transference of adipose fat and blood glucose from the liver, and are a major component of human skin oils. (Wikipedia) De novo biosynthesis of triglycerides is also known as the phosphatidic acid pathway, and it is mainly associated with the liver and adipose tissue. All membrane-localized enzymes are coloured dark green in the image. First, dihydroxyacetone phosphate (or glycerone phosphate) from glycolysis is used by the cytosolic enzyme glycerol-3-phosphate dehydrogenase [NAD(+)] to synthesize sn-glycerol 3-phosphate. Second, the mitochondrial outer membrane enzyme glycerol-3-phosphate acyltransferase esterifies an acyl-group to the sn-1 position of sn-glycerol 3-phosphate to form 1-acyl-sn-glycerol 3-phosphate (lysophosphatidic acid or LPA). The next three steps are localized to the endoplasmic reticulum membrane. The enzyme 1-acyl-sn-glycerol-3-phosphate acyltransferase converts LPA into phosphatidic acid (1,2-diacyl-sn-glycerol 3-phosphate) by esterifying an acyl-group to the sn-2 position of the glycerol backbone. Next, magnesium-dependent phosphatidate phosphatase catalyzes the conversion of phosphatidic acid into diacylglycerol. Last, the enzyme diacylglycerol O-acyltransferase synthesizes triacylglycerol from diacylglycerol and a fatty acyl-CoA.

Reactions and transport:
1. NADH + Dihydroxyacetone phosphate + Hydrogen Ion => NAD + Glycerol 3-phosphate; catalyst: Glycerol-3-phosphate dehydrogenase [NAD(+)], cytoplasmic (GPD1)
2. Anteisopentacosanoyl-CoA + Glycerol 3-phosphate => Coenzyme A + LPA(a-25:0/0:0); catalyst: Glycerol-3-phosphate acyltransferase 1, mitochondrial (GPAM)
3. LPA(a-25:0/0:0) + Anteisopentadecanoyl-CoA => Coenzyme A + PA(a-25:0/a-15:0); catalyst: 1-acyl-sn-glycerol-3-phosphate acyltransferase alpha (AGPAT1)
4. Water + PA(a-25:0/a-15:0) => DG(a-25:0/a-15:0/0:0) + Phosphate; catalyst: Phosphatidate phosphatase LPIN1 (LPIN1)
5. Isoeicosanoyl-CoA + DG(a-25:0/a-15:0/0:0) => Coenzyme A + TG(a-25:0/a-15:0/i-20:0); catalyst: Diacylglycerol O-acyltransferase 1 (DGAT1)

Linked pathways:
Glycolysis via Dihydroxyacetone phosphate

Proteins:
Glycerol-3-phosphate acyltransferase 1, mitochondrial (GPAM, Q9HCL2); Glycerol-3-phosphate dehydrogenase [NAD(+)], cytoplasmic (GPD1, P21695); 1-acyl-sn-glycerol-3-phosphate acyltransferase alpha (AGPAT1, Q99943); Diacylglycerol O-acyltransferase 1 (DGAT1, O75907); Phosphatidate phosphatase LPIN1 (LPIN1, Q14693)

Metabolites:
Anteisopentacosanoyl-CoA; Anteisopentadecanoyl-CoA; Coenzyme A; DG(a-25:0/a-15:0/0:0); Dihydroxyacetone phosphate; Glycerol 3-phosphate; Hydrogen Ion; Isoeicosanoyl-CoA; LPA(a-25:0/0:0); NAD; NADH; PA(a-25:0/a-15:0); Phosphate; TG(a-25:0/a-15:0/i-20:0); Water

References:
PMID 18238778, PMID 21873652, PMID 16214399, PMID 8944226, PMID 24549054, PMID 7772607, PMID 14702039, PMID 17974005